# Cardiolipin Biosynthesis CL(16:1(9Z)/22:6(4Z,7Z,10Z,13Z,16Z,19Z)/22:6(4Z,7Z,10Z,13Z,16Z,19Z)/18:1(11Z)) (SMP0069371, PW070384)

Organism: Mus musculus
Category: Metabolic

## Description
Cardiolipin (CL) is an important component of the inner mitochondrial membrane where it constitutes about 20% of the total lipid composition. It is essential for the optimal function of numerous enzymes that are involved in mitochondrial energy metabolism (Wikipedia). Cardiolipin biosynthesis occurs mainly in the mitochondria, but there also exists an alternative synthesis route for CDP-diacylglycerol that takes place in the endoplasmic reticulum. This second route may supplement this pathway. All membrane-localized enzymes are coloured dark green in the image. First, dihydroxyacetone phosphate (or glycerone phosphate) from glycolysis is used by the cytosolic enzyme glycerol-3-phosphate dehydrogenase [NAD(+)] to synthesize sn-glycerol 3-phosphate. Second, the mitochondrial outer membrane enzyme glycerol-3-phosphate acyltransferase esterifies an acyl-group to the sn-1 position of sn-glycerol 3-phosphate to form 1-acyl-sn-glycerol 3-phosphate (lysophosphatidic acid or LPA). Third, the enzyme 1-acyl-sn-glycerol-3-phosphate acyltransferase converts LPA into phosphatidic acid (PA or 1,2-diacyl-sn-glycerol 3-phosphate) by esterifying an acyl-group to the sn-2 position of the glycerol backbone. PA is then transferred to the inner mitochondrial membrane to continue cardiolipin synthesis. Fourth, magnesium-dependent phosphatidate cytidylyltransferase catalyzes the conversion of PA into CDP-diacylglycerol. Fifth, CDP-diacylglycerol--glycerol-3-phosphate 3-phosphatidyltransferase synthesizes phosphatidylglycerophosphate (PGP). Sixth, phosphatidylglycerophosphatase and protein-tyrosine phosphatase dephosphorylates PGP to form phosphatidylglycerol (PG). Last, cardiolipin synthase catalyzes the synthesis of cardiolipin by transferring a phosphatidyl group from a second CDP-diacylglycerol to PG. It requires a divalent metal cation cofactor.

## Proteins
Glycerol-3-phosphate acyltransferase 1, mitochondrial (Gpam, Q61586); Phosphatidylglycerophosphatase and protein-tyrosine phosphatase 1 (Ptpmt1, Q66GT5); CDP-diacylglycerol--glycerol-3-phosphate 3-phosphatidyltransferase, mitochondrial (Pgs1, Q8BHF7); Phosphatidate cytidylyltransferase 2 (Cds2, Q99L43); 1-acyl-sn-glycerol-3-phosphate acyltransferase epsilon (Agpat5, Q9D1E8); Cardiolipin synthase (CMP-forming) (Crls1, Q80ZM8); Glycerol-3-phosphate dehydrogenase [NAD(+)], cytoplasmic (Gpd1, P13707)

## Metabolites
CDP-DG(16:1(9Z)/22:6(4Z,7Z,10Z,13Z,16Z,19Z)); CDP-DG(22:6(4Z,7Z,10Z,13Z,16Z,19Z)/18:1(11Z)); CL(16:1(9Z)/22:6(4Z,7Z,10Z,13Z,16Z,19Z)/22:6(4Z,7Z,10Z,13Z,16Z,19Z)/18:1(11Z)); Coenzyme A; Cytidine monophosphate; Cytidine triphosphate; Dihydroxyacetone phosphate; Docosahexaenoyl-CoA; Glycerol 3-phosphate; Hydrogen Ion; LPA(16:1(9Z)/0:0); NAD; NADH; PA(16:1(9Z)/22:6(4Z,7Z,10Z,13Z,16Z,19Z)); PG(16:1(9Z)/22:6(4Z,7Z,10Z,13Z,16Z,19Z)); PGP(16:1(9Z)/22:6(4Z,7Z,10Z,13Z,16Z,19Z)); Palmitoleyl-CoA; Phosphate; Pyrophosphate; Water

## Reactions
1. NADH + Dihydroxyacetone phosphate + Hydrogen Ion => NAD + Glycerol 3-phosphate; catalysed by Glycerol-3-phosphate dehydrogenase [NAD(+)], cytoplasmic (Gpd1)
2. Palmitoleyl-CoA + Glycerol 3-phosphate => Coenzyme A + LPA(16:1(9Z)/0:0); catalysed by Glycerol-3-phosphate acyltransferase 1, mitochondrial (Gpam)
3. Docosahexaenoyl-CoA + LPA(16:1(9Z)/0:0) => Coenzyme A + PA(16:1(9Z)/22:6(4Z,7Z,10Z,13Z,16Z,19Z)); catalysed by 1-acyl-sn-glycerol-3-phosphate acyltransferase epsilon (Agpat5)
4. Transport: PA(16:1(9Z)/22:6(4Z,7Z,10Z,13Z,16Z,19Z)) [Mitochondrial Outer Membrane] => PA(16:1(9Z)/22:6(4Z,7Z,10Z,13Z,16Z,19Z)) [Mitochondrial Inner Membrane]
5. PA(16:1(9Z)/22:6(4Z,7Z,10Z,13Z,16Z,19Z)) + Cytidine triphosphate => CDP-DG(16:1(9Z)/22:6(4Z,7Z,10Z,13Z,16Z,19Z)) + Pyrophosphate; catalysed by Phosphatidate cytidylyltransferase 2 (Cds2); EC 2.7.7.41
6. CDP-DG(16:1(9Z)/22:6(4Z,7Z,10Z,13Z,16Z,19Z)) + Glycerol 3-phosphate => PGP(16:1(9Z)/22:6(4Z,7Z,10Z,13Z,16Z,19Z)) + Cytidine monophosphate; catalysed by CDP-diacylglycerol--glycerol-3-phosphate 3-phosphatidyltransferase, mitochondrial (Pgs1); EC 2.7.8.5
7. PGP(16:1(9Z)/22:6(4Z,7Z,10Z,13Z,16Z,19Z)) + Water => PG(16:1(9Z)/22:6(4Z,7Z,10Z,13Z,16Z,19Z)) + Phosphate; catalysed by Phosphatidylglycerophosphatase and protein-tyrosine phosphatase 1 (Ptpmt1)
8. CDP-DG(22:6(4Z,7Z,10Z,13Z,16Z,19Z)/18:1(11Z)) + PG(16:1(9Z)/22:6(4Z,7Z,10Z,13Z,16Z,19Z)) => Cytidine monophosphate + CL(16:1(9Z)/22:6(4Z,7Z,10Z,13Z,16Z,19Z)/22:6(4Z,7Z,10Z,13Z,16Z,19Z)/18:1(11Z)); catalysed by Cardiolipin synthase (CMP-forming) (Crls1)

## Linked pathways
Glycolysis via Dihydroxyacetone phosphate